ec042 (PaulineGHG/aucomana): L-lysine degradation I
Organism: an organism or community that the file does not name
3 reactions and 7 genes.

1. lysine decarboxylase, inducible (LYSDECARBOX-RXN)
   L-lysine + H+ → CO2 + cadaverine  (cytosol)
   Genes: (EC042_0184) or (EC042_4497)

2. putrescine aminotransferase (RXN0-7317)
   cadaverine + 2-oxoglutarate ⇌ 5-aminopentanal + glutamate  (cytosol)
   Genes: EC042_3366

3. gamma-aminobutyraldehyde dehydrogenase (RXN0-7318)
   5-aminopentanal + NAD+ + H2O → 5-aminopentanoate + NADH + 2 H+  (cytosol)
   Genes: (EC042_0345) or (EC042_2857) or (EC042_1428) or (EC042_1572)